One subsystem of SRR9205890.asm1 (Gibbons-Lab/2021_microbiome_course_data), a genome-scale metabolic model of an organism or community that the file does not name: 17 reactions and 19 genes.
The model file names no subsystems; reactions are grouped by the subsystem or pathway that their identifiers have in BiGG, VMH, KEGG or MetaCyc, so a group may be only a fragment of its pathway.

reaction | equation | compartment | EC | gene rule | PMID
Alkaline phosphatase  Dihydroneopterin | 2-Amino-4-hydroxy-6-(erythro-1,2,3-trihydroxypropyl)dihydropteridine triphosphate + 3 H2O → Dihydroneopterin + 2 H+ + 3 Phosphate | cytosol | 3.1.3.1 | k141_17_8 or k141_35_83 | -
Folate reductase | Folate + Nicotinamide adenine dinucleotide phosphate - reduced + H+ → 7,8-Dihydrofolate + Nicotinamide adenine dinucleotide phosphate | cytosol | 1.5.1.3 | k141_28_269 | -
Formimidoyltransferase cyclodeaminase reversible | 5-Formiminotetrahydrofolate + 2 H+ → 5,10-Methenyltetrahydrofolate + Ammonium | cytosol | 4.3.1.4 | k141_15_122 | -
Methenyltetrahydrofolate cyclohydrolase | H2O + 5,10-Methenyltetrahydrofolate ⇌ 10-Formyltetrahydrofolate + H+ | cytosol | 1.5.1.15, 3.5.4.9 | k141_10_76 or k141_15_124 or k141_26_387 | -
Methenyltetrahydrofolate cyclohydrolase | H2O + 5,10-Methenyltetrahydrofolate → 10-Formyltetrahydrofolate + H+ | cytosol | 1.5.1.15, 3.5.4.9 | k141_10_76 | -
Methylenetetrahydrofolate dehydrogenase (NADP) | 5,10-Methylenetetrahydrofolate + Nicotinamide adenine dinucleotide phosphate ⇌ 5,10-Methenyltetrahydrofolate + Nicotinamide adenine dinucleotide phosphate - reduced | cytosol | 1.5.1.5 | k141_10_76 or k141_26_387 | -
Tetrahydrofolate aminomethyltransferase | H2O + 5,10-Methenyltetrahydrofolate → 5-Formyltetrahydrofolate + H+ | cytosol | 2.1.2.10 | k141_26_390 | -
Aminomethyltransferase | 5-Formyltetrahydrofolate + H+ → H2O + 5,10-Methenyltetrahydrofolate | cytosol | 2.1.2.10 | k141_25_163 | -
5 formethyltetrahydrofolate cyclo ligase | 5-Formyltetrahydrofolate + ATP → ADP + 5,10-Methenyltetrahydrofolate + Phosphate | cytosol | 6.3.3.2 | k141_9_142 | -
5-Formyltetrahydrofolate | 5-Formyltetrahydrofolate + L-Glutamate → N-Formyl-L-glutamate + 5,6,7,8-Tetrahydrofolate | cytosol | 2.1.2.5 | k141_15_122 | -
Formate-tetrahydrofolate ligase | ATP + Formate + 5,6,7,8-Tetrahydrofolate → 10-Formyltetrahydrofolate + ADP + Phosphate | cytosol | 6.3.4.3 | k141_10_76 or k141_26_387 | -
Glycine Cleavage System | Glycine + Nicotinamide adenine dinucleotide + 5,6,7,8-Tetrahydrofolate → CO2 + 5,10-Methylenetetrahydrofolate + Nicotinamide adenine dinucleotide - reduced + Ammonium | cytosol | 1.4.4.2, 1.8.1.4, 2.1.2.10 | k141_5_29 or (k141_25_163 and k141_26_180 and k141_49_66 and k141_5_29) or (k141_25_163 and k141_26_180 and k141_5_29 and k141_8_24) | -
Methylenetetrahydrofolate dehydrogenase  NAD | 5,10-Methylenetetrahydrofolate + Nicotinamide adenine dinucleotide → 5,10-Methenyltetrahydrofolate + Nicotinamide adenine dinucleotide - reduced | cytosol | 1.5.1.15 | k141_10_76 | -
5,10-methylenetetrahydrofolate reductase (NADH) | 2 H+ + 5,10-Methylenetetrahydrofolate + Nicotinamide adenine dinucleotide - reduced → 5-Methyltetrahydrofolate + Nicotinamide adenine dinucleotide | cytosol | 1.5.1.20 | k141_1_41 | -
5 10 methylenetetrahydrofolatereductase  NADPH | 2 H+ + 5,10-Methylenetetrahydrofolate + Nicotinamide adenine dinucleotide phosphate - reduced → 5-Methyltetrahydrofolate + Nicotinamide adenine dinucleotide phosphate | cytosol | 1.5.1.20 | k141_10_97 or k141_1_41 | -
2-amino-4-hydroxy-6-hydroxymethyldihydropteridine diphosphokinase | 2 Amino 4 hydroxy 6 hydroxymethyl 7 8 dihydropteridine + ATP → 2 Amino 4 hydroxy 6 hydroxymethyl 7 8 dihydropteridine diphosphate + AMP + H+ | cytosol | - | k141_29_50 or k141_35_107 or k141_47_26 | -
Dihydropteroate synthase | 2 Amino 4 hydroxy 6 hydroxymethyl 7 8 dihydropteridine diphosphate + 4-Aminobenzoate → Dihydropteroate + Diphosphate | cytosol | 2.5.1.15 | k141_35_107 | -

Genes: k141_17_8, k141_35_83, k141_35_107, k141_28_269, k141_25_163, k141_15_122, k141_9_142, k141_10_76, k141_26_387, k141_5_29, k141_26_180, k141_49_66, k141_8_24, k141_29_50, k141_47_26, k141_15_124, k141_1_41, k141_10_97, k141_26_390

Subsystem: Folate Metabolism